iGD1575_refined_model (diCenzo-GC/Tn-Core): Inositol phosphate metabolism
Organism: an organism or community that the file does not name
6 reactions and 7 genes.
The model file names no subsystems; reactions are grouped by the subsystem or pathway that their identifiers have in BiGG, VMH, KEGG or MetaCyc, so a group may be only a fragment of its pathway.

1. myo-Inositol 4-phosphate phosphahydrolase (rxn00882_c0), EC 3.1.3.25
   H2O + Inositol 4-phosphate -> H+ + Phosphate + L-Inositol  (cytosol)
   Genes: smc03994 or smb20362 or smb20159 or smb20150
   Note: PROTEIN_ASSOCIATION:(suhB or smb20362 or smb20159 or smb20150);KEGG_RID:R01186;PROTEIN_CLASS:3.1.3.25

2. 2,4,6/3,5-Pentahydroxycyclohexanone hydro-lyase (rxn02007_c0), EC 4.2.1.44
   2-Inosose -> H2O + DKDI  (cytosol)
   Genes: smc00433
   Note: PROTEIN_ASSOCIATION:iolE;KEGG_RID:R05659;PROTEIN_CLASS:4.2.1.44

3. rxn12147 (rxn12147_c0), EC 3.7.1.-, 3.7.1.22
   H2O + DKDI -> H+ + 5-Deoxy glucuronic acid  (cytosol)
   Genes: smc01166
   Note: PROTEIN_ASSOCIATION:iolD;KEGG_RID:R08603

4. rxn12146 (rxn12146_c0), EC 5.3.1.-
   5-Deoxy glucuronic acid <-> DKH  (cytosol)
   Genes: smc00432
   Note: PROTEIN_ASSOCIATION:iolB;KEGG_RID:R08503

5. myo-Inositol 1-phosphate phosphahydrolase (rxn00881_c0), EC 3.1.3.25
   H2O + Inositol 1-phosphate -> H+ + Phosphate + L-Inositol  (cytosol)
   Genes: smc03994
   Note: PROTEIN_ASSOCIATION:(suhB or smb20362 or smb20159 or smb20150);KEGG_RID:R01185;PROTEIN_CLASS:3.1.3.25

6. 5-Dehydro-2-deoxy-D-glyconate-6-phosphate (rxn01176_c0), EC 4.1.2.29
   DKHP <-> Glycerone-phosphate + 3-Oxopropanoate  (cytosol)
   Genes: unknown gene
   Note: PROTEIN_ASSOCIATION:Unknown;PROTEIN_CLASS:4.1.2.29

Genes: smc01166, smc03994, smb20362, smb20159, smb20150, smc00433, smc00432